A KEGG organism pathway
Organism: Bacillus siamensis (Prokaryotes > Bacteria > Bacilli > Bacillus) (part 3 of 8)
The steps and any description are KEGG's general ones. This genome's genes are matched to them by orthology.

Reaction sequence 20
(6) 6-Carboxy-5,6,7,8-tetrahydropterin <=> 7-Carboxy-7-carbaguanine. 6-Carboxy-5,6,7,8-tetrahydropterin <=> 7-Carboxy-7-carbaguanine + Ammonia (R10002, EC 4.3.99.3). Catalysed by 7-carboxy-7-deazaguanine synthase: queE (CWD84_14495).
(7) 7-Carboxy-7-carbaguanine <=> 7-Cyano-7-carbaguanine. 2 ATP + Ammonia + 7-Carboxy-7-carbaguanine <=> 2 AMP + 2 Diphosphate + 7-Cyano-7-carbaguanine (R09978, EC 6.3.4.20). Catalysed by 7-cyano-7-deazaguanine synthase: queC (CWD84_14505).
(8) 7-Cyano-7-carbaguanine <=> 7-Aminomethyl-7-carbaguanine. 7-Aminomethyl-7-carbaguanine + 2 NADP+ <=> 7-Cyano-7-carbaguanine + 2 NADPH + 2 H+ (R07605, EC 1.7.1.13). Catalysed by 7-cyano-7-deazaguanine reductase: CWD84_14490.

Reaction sequence 21
(1) Phosphoenolpyruvate + D-Erythrose 4-phosphate <=> 2-Dehydro-3-deoxy-D-arabino-heptonate 7-phosphate. Phosphoenolpyruvate + D-Erythrose 4-phosphate + H2O <=> 2-Dehydro-3-deoxy-D-arabino-heptonate 7-phosphate + Orthophosphate (R01826, EC 2.5.1.54). Catalysed by 3-deoxy-7-phosphoheptulonate synthase / chorismate mutase: CWD84_06015.
(2) 2-Dehydro-3-deoxy-D-arabino-heptonate 7-phosphate <=> 3-Dehydroquinate. 2-Dehydro-3-deoxy-D-arabino-heptonate 7-phosphate <=> 3-Dehydroquinate + Orthophosphate (R03083, EC 4.2.3.4). Catalysed by 3-dehydroquinate synthase: CWD84_10530.
(3) 3-Dehydroquinate <=> 3-Dehydroshikimate. 3-Dehydroquinate <=> 3-Dehydroshikimate + H2O (R03084, EC 4.2.1.10). Catalysed by 3-dehydroquinate dehydratase I: CWD84_18045.
(4) 3-Dehydroshikimate <=> Shikimate. Shikimate + NADP+ <=> 3-Dehydroshikimate + NADPH + H+ (R02413, EC 1.1.1.25). Catalysed by shikimate dehydrogenase: CWD84_08965.
(5) Shikimate <=> Shikimate 3-phosphate. ATP + Shikimate <=> ADP + Shikimate 3-phosphate (R02412, EC 2.7.1.71). Catalysed by shikimate kinase: CWD84_20285.
(6) Shikimate 3-phosphate <=> 5-O-(1-Carboxyvinyl)-3-phosphoshikimate. Phosphoenolpyruvate + Shikimate 3-phosphate <=> Orthophosphate + 5-O-(1-Carboxyvinyl)-3-phosphoshikimate (R03460, EC 2.5.1.19). Catalysed by 3-phosphoshikimate 1-carboxyvinyltransferase: aroA (CWD84_10580).
(7) 5-O-(1-Carboxyvinyl)-3-phosphoshikimate <=> Chorismate. 5-O-(1-Carboxyvinyl)-3-phosphoshikimate <=> Chorismate + Orthophosphate (R01714, EC 4.2.3.5). Catalysed by chorismate synthase: CWD84_10525.

Reaction sequence 22
(1) D-Fructose 6-phosphate <=> D-Glucosamine 6-phosphate. L-Glutamine + D-Fructose 6-phosphate <=> L-Glutamate + D-Glucosamine 6-phosphate (R00768, EC 2.6.1.16). Catalysed by glutamine---fructose-6-phosphate transaminase (isomerizing): glmS (CWD84_20830).
(2) D-Glucosamine 6-phosphate <=> alpha-D-Glucosamine 1-phosphate. alpha-D-Glucosamine 1-phosphate <=> D-Glucosamine 6-phosphate (R02060, EC 5.4.2.10). Catalysed by phosphoglucosamine mutase: CWD84_20835.
(3) alpha-D-Glucosamine 1-phosphate <=> N-Acetyl-alpha-D-glucosamine 1-phosphate. Acetyl-CoA + alpha-D-Glucosamine 1-phosphate <=> CoA + N-Acetyl-alpha-D-glucosamine 1-phosphate (R05332, EC 2.3.1.157). Catalysed by bifunctional UDP-N-acetylglucosamine pyrophosphorylase / glucosamine-1-phosphate N-acetyltransferase: glmU (CWD84_21665).
(4) N-Acetyl-alpha-D-glucosamine 1-phosphate <=> UDP-N-acetyl-alpha-D-glucosamine. UTP + N-Acetyl-alpha-D-glucosamine 1-phosphate <=> Diphosphate + UDP-N-acetyl-alpha-D-glucosamine (R00416, EC 2.7.7.23). Catalysed by bifunctional UDP-N-acetylglucosamine pyrophosphorylase / glucosamine-1-phosphate N-acetyltransferase: glmU.
(5) UDP-N-acetyl-alpha-D-glucosamine <=> UDP-N-acetyl-3-(1-carboxyvinyl)-D-glucosamine. Phosphoenolpyruvate + UDP-N-acetyl-alpha-D-glucosamine <=> UDP-N-acetyl-3-(1-carboxyvinyl)-D-glucosamine + Orthophosphate (R00660, EC 2.5.1.7). Catalysed by UDP-N-acetylglucosamine 1-carboxyvinyltransferase: CWD84_01955, murA (CWD84_02130).
(6) UDP-N-acetyl-3-(1-carboxyvinyl)-D-glucosamine <=> UDP-N-acetylmuramate. UDP-N-acetylmuramate + NAD+ <=> UDP-N-acetyl-3-(1-carboxyvinyl)-D-glucosamine + NADH + H+ (R03191, EC 1.3.1.98). Catalysed by UDP-N-acetylmuramate dehydrogenase: CWD84_13690. Alternatively: UDP-N-acetylmuramate + NADP+ <=> UDP-N-acetyl-3-(1-carboxyvinyl)-D-glucosamine + NADPH + H+ (R03192, EC 1.3.1.98). Catalysed by UDP-N-acetylmuramate dehydrogenase: CWD84_13690.

Reaction sequence 23 (genes listed for only part of it)
(1) Oxaloacetate + Propanoyl-CoA <=> 2-Methylcitrate. 2-Methylcitrate + CoA <=> Propanoyl-CoA + Oxaloacetate + H2O (R00931, EC 2.3.3.5). Catalysed by 2-methylcitrate synthase: CWD84_06355.
(2) 2-Methylcitrate <=> 2-Methyl-trans-aconitate. Reaction R11263. No gene is listed for this step.
(3) 2-Methyl-trans-aconitate <=> (Z)-But-2-ene-1,2,3-tricarboxylate. Reaction R11264. No gene is listed for this step.
Alternative to steps 2-3: 2-Methylcitrate <=> (Z)-But-2-ene-1,2,3-tricarboxylate. 2-Methylcitrate <=> (Z)-But-2-ene-1,2,3-tricarboxylate + H2O (R04424, EC 4.2.1.79). Catalysed by 2-methylcitrate dehydratase: prpD (CWD84_09745).
(4) (Z)-But-2-ene-1,2,3-tricarboxylate <=> (2S,3R)-3-Hydroxybutane-1,2,3-tricarboxylate. (2S,3R)-3-Hydroxybutane-1,2,3-tricarboxylate <=> (Z)-But-2-ene-1,2,3-tricarboxylate + H2O (R04425, EC 4.2.1.99). Catalysed by aconitate hydratase A / 2-methylisocitrate dehydratase: acnA.
(5) (2S,3R)-3-Hydroxybutane-1,2,3-tricarboxylate <=> Succinate. (2S,3R)-3-Hydroxybutane-1,2,3-tricarboxylate <=> Pyruvate + Succinate (R00409, EC 4.1.3.30). Catalysed by methylisocitrate lyase: prpB (CWD84_09750).
(6) Succinate <=> Fumarate. Reaction R02164 (CWD84_06690, CWD84_06695, CWD84_06685), as in step 8 of reaction sequence 5.
(7) Fumarate <=> (S)-Malate. Reaction R01082 (fumC), as in step 9 of reaction sequence 5.
(8) (S)-Malate <=> Oxaloacetate. Reaction R00342 (mdh), as in step 10 of reaction sequence 5.

Reaction sequence 24
(1) L-Glutamate <=> N-Acetyl-L-glutamate. Acetyl-CoA + L-Glutamate <=> CoA + N-Acetyl-L-glutamate (R00259, EC 2.3.1.1). Catalysed by glutamate N-acetyltransferase / amino-acid N-acetyltransferase: CWD84_16145.
(2) N-Acetyl-L-glutamate <=> N-Acetyl-L-glutamate 5-phosphate. ATP + N-Acetyl-L-glutamate <=> ADP + N-Acetyl-L-glutamate 5-phosphate (R02649, EC 2.7.2.8). Catalysed by acetylglutamate kinase: argB (CWD84_16140).
(3) N-Acetyl-L-glutamate 5-phosphate <=> N-Acetyl-L-glutamate 5-semialdehyde. N-Acetyl-L-glutamate 5-semialdehyde + Orthophosphate + NADP+ <=> N-Acetyl-L-glutamate 5-phosphate + NADPH + H+ (R03443, EC 1.2.1.38). Catalysed by N-acetyl-gamma-glutamyl-phosphate reductase: CWD84_16150.
(4) N-Acetyl-L-glutamate 5-semialdehyde <=> N-Acetylornithine. N-Acetylornithine + 2-Oxoglutarate <=> N-Acetyl-L-glutamate 5-semialdehyde + L-Glutamate (R02283, EC 2.6.1.11). Catalysed by acetylornithine/N-succinyldiaminopimelate aminotransferase: CWD84_16135.
(5) N-Acetylornithine <=> L-Ornithine. N-Acetylornithine + H2O <=> Acetate + L-Ornithine (R00669, EC 3.5.1.16). Catalysed by acetylornithine deacetylase: CWD84_11240. Alternatively: N-Acetylornithine + L-Glutamate <=> L-Ornithine + N-Acetyl-L-glutamate (R02282, EC 2.3.1.35). Catalysed by glutamate N-acetyltransferase / amino-acid N-acetyltransferase: CWD84_16145.

Reaction sequence 25
(1) L-Methionine <=> S-Adenosyl-L-methionine. Reaction R00177 (CWD84_05600), as in step 1 of reaction sequence 7.
(2) S-Adenosyl-L-methionine <=> S-Adenosyl-L-homocysteine (R10404, EC 2.1.1.-). Catalysed by putative AdoMet-dependent methyltransferase: CWD84_08690.
(3) S-Adenosyl-L-homocysteine <=> S-Ribosyl-L-homocysteine. S-Adenosyl-L-homocysteine + H2O <=> S-Ribosyl-L-homocysteine + Adenine (R00194, EC 3.2.2.9). Catalysed by adenosylhomocysteine nucleosidase: CWD84_08695.
(4) S-Ribosyl-L-homocysteine <=> L-Homocysteine. S-Ribosyl-L-homocysteine <=> (S)-4,5-Dihydroxypentane-2,3-dione + L-Homocysteine (R01291, EC 4.4.1.21). Catalysed by S-ribosylhomocysteine lyase: CWD84_05540.
(5) L-Homocysteine <=> L-Cystathionine. O-Acetyl-L-serine + L-Homocysteine <=> L-Cystathionine + Acetate (R10305, EC 2.5.1.134). Catalysed by cystathionine beta-synthase (O-acetyl-L-serine): CWD84_08700.
(6) L-Cystathionine <=> L-Cysteine. L-Cystathionine + H2O <=> L-Cysteine + Ammonia + 2-Oxobutanoate (R01001, EC 4.4.1.1). Catalysed by cystathionine gamma-lyase / homocysteine desulfhydrase: CWD84_08705.

Reaction sequence 26 (genes listed for only part of it)
(1) Prephenate <=> 3-[(4R)-4-Hydroxycyclohexa-1,5-dien-1-yl]-2-oxopropanoate. Prephenate <=> 3-[(4R)-4-Hydroxycyclohexa-1,5-dien-1-yl]-2-oxopropanoate + CO2 (R10934, EC 4.1.1.100). Catalysed by prephenate decarboxylase: CWD84_01660.
(2) 3-[(4R)-4-Hydroxycyclohexa-1,5-dien-1-yl]-2-oxopropanoate <=> 3-[(1E,4R)-4-Hydroxycyclohex-2-en-1-ylidene]-2-oxopropanoate (R11065, EC 5.3.3.19). Catalysed by 3-[(4R)-4-hydroxycyclohexa-1,5-dien-1-yl]-2-oxopropanoate isomerase: CWD84_01665.
(3) 3-[(1E,4R)-4-Hydroxycyclohex-2-en-1-ylidene]-2-oxopropanoate <=> (3E)-3-[(1R,5R,6S)-5-Hydroxy-7-oxabicyclo[4.1.0]heptan-2-ylidene]-2-oxopropanoate. Reaction R11066. No gene is listed for this step.
(4) (3E)-3-[(1R,5R,6S)-5-Hydroxy-7-oxabicyclo[4.1.0]heptan-2-ylidene]-2-oxopropanoate <=> 3-[(1R,2S,5R,6S)-5-Hydroxy-7-oxabicyclo[4.1.0]heptan-2-yl]-2-oxopropanoate. (3E)-3-[(1R,5R,6S)-5-Hydroxy-7-oxabicyclo[4.1.0]heptan-2-ylidene]-2-oxopropanoate + NADH + H+ <=> 3-[(1R,2S,5R,6S)-5-Hydroxy-7-oxabicyclo[4.1.0]heptan-2-yl]-2-oxopropanoate + NAD+ (R11067). Catalysed by bacilysin biosynthesis oxidoreductase BacG: CWD84_01690.
(5) 3-[(1R,2S,5R,6S)-5-Hydroxy-7-oxabicyclo[4.1.0]heptan-2-yl]-2-oxopropanoate <=> L-Dihydroanticapsin. 3-[(1R,2S,5R,6S)-5-Hydroxy-7-oxabicyclo[4.1.0]heptan-2-yl]-2-oxopropanoate + L-Phenylalanine <=> L-Dihydroanticapsin + Phenylpyruvate (R11068). Catalysed by bacilysin biosynthesis transaminase BacF: CWD84_01685.
(6) L-Dihydroanticapsin <=> L-Anticapsin. L-Dihydroanticapsin + NAD+ <=> L-Anticapsin + NADH + H+ (R10917, EC 1.1.1.385). Catalysed by dihydroanticapsin dehydrogenase: CWD84_01670.
(7) L-Anticapsin <=> Bacilysin. L-Anticapsin + L-Alanine + ATP <=> Bacilysin + Orthophosphate + ADP (R11064, EC 6.3.2.49). Catalysed by L-alanine-L-anticapsin ligase: CWD84_01675.

Reaction sequence 27
(1) UDP <=> dUDP. Reaction R02018 (CWD84_12580, nrdF), as in step 7 of reaction sequence 18.
(2) dUDP <=> dUTP. Reaction R02331 (CWD84_10515), as in step 8 of reaction sequence 18.
(3) dUTP <=> dUMP. dUTP + H2O <=> dUMP + Diphosphate (R02100, EC 3.6.1.23). Catalysed by dUTP diphosphatase: CWD84_12135.
(4) dUMP <=> dTMP. dUMP + 5,10-Methylenetetrahydrofolate <=> Dihydrofolate + dTMP (R02101, EC 2.1.1.45). Catalysed by thymidylate synthase: CWD84_10990.
(5) dTMP <=> dTDP. ATP + dTMP <=> ADP + dTDP (R02094, EC 2.7.4.9). Catalysed by dTMP kinase: CWD84_21775.
(6) dTDP <=> dTTP. ATP + dTDP <=> ADP + dTTP (R02093, EC 2.7.4.6). Catalysed by nucleoside-diphosphate kinase: CWD84_10515.

Reaction sequence 28 (genes listed for only part of it)
(1) AMP <=> IMP. Reaction R00181. No gene is listed for this step.
(2) IMP <=> Inosine. IMP + H2O <=> Inosine + Orthophosphate (R01126, EC 3.1.3.5). Catalysed by 5'-nucleotidase: CWD84_04505, CWD84_17045; 2',3'-cyclic-nucleotide 2'-phosphodiesterase / 3'-nucleotidase / 5'-nucleotidase: CWD84_18065.
(3) From the substrate of step 1: AMP <=> Adenosine. AMP + H2O <=> Adenosine + Orthophosphate (R00183, EC 3.1.3.5). Catalysed by 5'-nucleotidase: CWD84_04505, CWD84_17045; 2',3'-cyclic-nucleotide 2'-phosphodiesterase / 3'-nucleotidase / 5'-nucleotidase: CWD84_18065.
(4) Adenosine <=> Inosine. Adenosine + H2O <=> Inosine + Ammonia (R01560, EC 3.5.4.4). Catalysed by purine-nucleoside/S-methyl-5'-thioadenosine phosphorylase / adenosine deaminase: CWD84_13635.
(5) Inosine <=> Hypoxanthine. Inosine + Orthophosphate <=> Hypoxanthine + alpha-D-Ribose 1-phosphate (R01863, EC 2.4.2.1). Catalysed by purine-nucleoside phosphorylase: CWD84_10155; purine-nucleoside phosphorylase: deoD (CWD84_11290); purine-nucleoside/S-methyl-5'-thioadenosine phosphorylase / adenosine deaminase: CWD84_13635.
(6) Hypoxanthine <=> Xanthine. Hypoxanthine + NAD+ + H2O <=> Xanthine + NADH + H+ (R01768, EC 1.17.1.4). Catalysed by xanthine dehydrogenase molybdenum-binding subunit: pucD (CWD84_04445); xanthine dehydrogenase FAD-binding subunit: pucC (CWD84_04440); xanthine dehydrogenase iron-sulfur-binding subunit: pucE (CWD84_04450).
(7) Xanthine <=> Urate. Xanthine + NAD+ + H2O <=> Urate + NADH + H+ (R02103, EC 1.17.1.4). Catalysed by xanthine dehydrogenase molybdenum-binding subunit: pucD; xanthine dehydrogenase FAD-binding subunit: pucC; xanthine dehydrogenase iron-sulfur-binding subunit: pucE.

Reaction sequence 29
(1) IMP <=> Xanthosine 5'-phosphate. IMP + NAD+ + H2O <=> Xanthosine 5'-phosphate + NADH + H+ (R01130, EC 1.1.1.205). Catalysed by IMP dehydrogenase: CWD84_21910.
(2) Xanthosine 5'-phosphate <=> GMP. ATP + Xanthosine 5'-phosphate + Ammonia <=> AMP + Diphosphate + GMP (R01230, EC 6.3.5.2). Catalysed by GMP synthase (glutamine-hydrolysing): CWD84_18650. Alternatively: ATP + Xanthosine 5'-phosphate + L-Glutamine + H2O <=> AMP + Diphosphate + GMP + L-Glutamate (R01231, EC 6.3.5.2). Catalysed by GMP synthase (glutamine-hydrolysing): CWD84_18650.
(3) GMP <=> GDP. ATP + GMP <=> ADP + GDP (R00332, EC 2.7.4.8). Catalysed by guanylate kinase: CWD84_13470.
(4) GDP <=> GTP. ATP + GDP <=> ADP + GTP (R00330, EC 2.7.4.6). Catalysed by nucleoside-diphosphate kinase: CWD84_10515.

Reaction sequence 30
(1) UMP <=> UDP. ATP + UMP <=> ADP + UDP (R00158, EC 2.7.4.22). Catalysed by uridylate kinase: CWD84_13050.
(2) UDP <=> UTP. ATP + UDP <=> ADP + UTP (R00156, EC 2.7.4.6). Catalysed by nucleoside-diphosphate kinase: CWD84_10515.
(3) UTP <=> CTP. ATP + UTP + Ammonia <=> ADP + Orthophosphate + CTP (R00571, EC 6.3.4.2). Catalysed by CTP synthase: CWD84_01930. Alternatively: ATP + UTP + L-Glutamine + H2O <=> ADP + Orthophosphate + CTP + L-Glutamate (R00573, EC 6.3.4.2). Catalysed by CTP synthase: CWD84_01930.
(4) CTP <=> CDP. ATP + CDP <=> ADP + CTP (R00570, EC 2.7.4.6). Catalysed by nucleoside-diphosphate kinase: CWD84_10515.

Reaction sequence 31
(1) L-Aspartate <=> Iminoaspartate. L-Aspartate + Oxygen <=> Iminoaspartate + Hydrogen peroxide (R00481, EC 1.4.3.16). Catalysed by L-aspartate oxidase: CWD84_07015.
(2) Iminoaspartate <=> Quinolinate. Quinolinate + 2 H2O + Orthophosphate <=> Iminoaspartate + Glycerone phosphate (R04292, EC 2.5.1.72). Catalysed by quinolinate synthase: CWD84_07025.
(3) Quinolinate <=> Nicotinate D-ribonucleotide. Nicotinate D-ribonucleotide + Diphosphate + CO2 <=> Quinolinate + 5-Phospho-alpha-D-ribose 1-diphosphate (R03348, EC 2.4.2.19). Catalysed by nicotinate-nucleotide pyrophosphorylase (carboxylating): CWD84_07020.
(4) Nicotinate D-ribonucleotide <=> Deamino-NAD+. ATP + Nicotinate D-ribonucleotide <=> Diphosphate + Deamino-NAD+ (R03005, EC 2.7.7.18). Catalysed by nicotinate-nucleotide adenylyltransferase: CWD84_08975.
(5) Deamino-NAD+ <=> NAD+. ATP + Deamino-NAD+ + Ammonia <=> AMP + Diphosphate + NAD+ (R00189, EC 6.3.1.5). Catalysed by NAD+ synthase: CWD84_20305.

Reaction sequence 32
(1) L-Valine <=> 3-Methyl-2-oxobutanoic acid. Reaction R01214 (CWD84_01285, CWD84_20615), as in step 5 of reaction sequence 6.
(2) 3-Methyl-2-oxobutanoic acid <=> 2-Dehydropantoate. 5,10-Methylenetetrahydrofolate + 3-Methyl-2-oxobutanoic acid + H2O <=> Tetrahydrofolate + 2-Dehydropantoate (R01226, EC 2.1.2.11). Catalysed by 3-methyl-2-oxobutanoate hydroxymethyltransferase: panB (CWD84_10670).
(3) 2-Dehydropantoate <=> (R)-Pantoate. (R)-Pantoate + NADP+ <=> 2-Dehydropantoate + NADPH + H+ (R02472, EC 1.1.1.169). Catalysed by 2-dehydropantoate 2-reductase: CWD84_13750, CWD84_14160.
(4) New starting compound: L-Aspartate <=> beta-Alanine. L-Aspartate <=> beta-Alanine + CO2 (R00489, EC 4.1.1.11). Catalysed by aspartate 1-decarboxylase: panD (CWD84_10680).
(5) (R)-Pantoate + beta-Alanine <=> Pantothenate. ATP + (R)-Pantoate + beta-Alanine <=> AMP + Diphosphate + Pantothenate (R02473, EC 6.3.2.1). Catalysed by pantoate--beta-alanine ligase: CWD84_10675.

Reaction sequence 33
(1) Pantothenate <=> D-4'-Phosphopantothenate. ATP + Pantothenate <=> ADP + D-4'-Phosphopantothenate (R03018, EC 2.7.1.33). Catalysed by type I pantothenate kinase: coaA (CWD84_10005); type III pantothenate kinase: CWD84_21555.
(2) D-4'-Phosphopantothenate <=> (R)-4'-Phosphopantothenoyl-L-cysteine. CTP + D-4'-Phosphopantothenate + L-Cysteine <=> CMP + Diphosphate + (R)-4'-Phosphopantothenoyl-L-cysteine (R04231, EC 6.3.2.5). Catalysed by phosphopantothenoylcysteine decarboxylase / phosphopantothenate---cysteine ligase: coaBC (CWD84_13460).
(3) (R)-4'-Phosphopantothenoyl-L-cysteine <=> Pantetheine 4'-phosphate. (R)-4'-Phosphopantothenoyl-L-cysteine <=> Pantetheine 4'-phosphate + CO2 (R03269, EC 4.1.1.36). Catalysed by phosphopantothenoylcysteine decarboxylase / phosphopantothenate---cysteine ligase: coaBC.
(4) Pantetheine 4'-phosphate <=> Dephospho-CoA. ATP + Pantetheine 4'-phosphate <=> Diphosphate + Dephospho-CoA (R03035, EC 2.7.7.3). Catalysed by pantetheine-phosphate adenylyltransferase: CWD84_13795.
(5) Dephospho-CoA <=> CoA. ATP + Dephospho-CoA <=> ADP + CoA (R00130, EC 2.7.1.24). Catalysed by dephospho-CoA kinase: CWD84_06395.

Reaction sequence 34 (genes listed for only part of it)
(1) Pimeloyl-[acyl-carrier protein] <=> 8-Amino-7-oxononanoate. Pimeloyl-[acyl-carrier protein] + L-Alanine <=> 8-Amino-7-oxononanoate + Acyl-carrier protein + CO2 (R10124, EC 2.3.1.47). Catalysed by 8-amino-7-oxononanoate synthase: bioF (CWD84_11860).
(2) New starting compound: Pimeloyl-CoA <=> 8-Amino-7-oxononanoate. Pimeloyl-CoA + L-Alanine <=> 8-Amino-7-oxononanoate + CoA + CO2 (R03210, EC 2.3.1.47). Catalysed by 8-amino-7-oxononanoate synthase: bioF.
(3) 8-Amino-7-oxononanoate <=> 7,8-Diaminononanoate. Reaction R03231. No gene is listed for this step.
Alternative to step 3: 8-Amino-7-oxononanoate <=> 7,8-Diaminononanoate. L-Lysine + 8-Amino-7-oxononanoate <=> L-2-Aminoadipate 6-semialdehyde + 7,8-Diaminononanoate (R10699, EC 2.6.1.105). Catalysed by lysine---8-amino-7-oxononanoate aminotransferase: CWD84_11855.
(4) 7,8-Diaminononanoate <=> Dethiobiotin. ATP + 7,8-Diaminononanoate + CO2 <=> ADP + Orthophosphate + Dethiobiotin (R03182, EC 6.3.3.3). Catalysed by dethiobiotin synthetase: CWD84_11865.
(5) Dethiobiotin <=> Biotin. Dethiobiotin + Sulfur donor + 2 S-Adenosyl-L-methionine + 2 e- + 2 H+ <=> Biotin + 2 L-Methionine + 2 5'-Deoxyadenosine (R01078, EC 2.8.1.6). Catalysed by biotin synthase: CWD84_11870.

Reaction sequence 35
(1) GTP <=> (8S)-3',8-Cyclo-7,8-dihydroguanosine 5'-triphosphate. GTP + S-Adenosyl-L-methionine + Reduced acceptor <=> (8S)-3',8-Cyclo-7,8-dihydroguanosine 5'-triphosphate + 5'-Deoxyadenosine + L-Methionine + Acceptor (R09394, EC 4.1.99.22). Catalysed by GTP 3',8-cyclase: moaA (CWD84_02160).
(2) (8S)-3',8-Cyclo-7,8-dihydroguanosine 5'-triphosphate <=> Precursor Z. (8S)-3',8-Cyclo-7,8-dihydroguanosine 5'-triphosphate + H2O <=> Precursor Z + Diphosphate (R11372, EC 4.6.1.17). Catalysed by cyclic pyranopterin monophosphate synthase: moaC (CWD84_18850).
(3) Precursor Z <=> Molybdopterin. Precursor Z + 2 Thiocarboxy-[sulfur-carrier protein] <=> Molybdopterin + 2 Sulfur-carrier protein (R09395, EC 2.8.1.12). Catalysed by molybdopterin synthase catalytic subunit: CWD84_14220.
(4) Molybdopterin <=> Adenylated molybdopterin. ATP + Molybdopterin <=> Diphosphate + Adenylated molybdopterin (R09726, EC 2.7.7.75). Catalysed by molybdopterin adenylyltransferase: CWD84_06255.
(5) Adenylated molybdopterin <=> Molybdoenzyme molybdenum cofactor. Adenylated molybdopterin + Molybdate <=> Molybdoenzyme molybdenum cofactor + AMP + H2O (R09735, EC 2.10.1.1). Catalysed by molybdopterin molybdotransferase: CWD84_14230.

Reaction sequence 36
(1) IMP <=> N6-(1,2-Dicarboxyethyl)-AMP. GTP + IMP + L-Aspartate <=> GDP + Orthophosphate + N6-(1,2-Dicarboxyethyl)-AMP (R01135, EC 6.3.4.4). Catalysed by adenylosuccinate synthase: purA (CWD84_00505).
(2) N6-(1,2-Dicarboxyethyl)-AMP <=> AMP. N6-(1,2-Dicarboxyethyl)-AMP <=> Fumarate + AMP (R01083, EC 4.3.2.2). Catalysed by adenylosuccinate lyase: CWD84_18600.
(3) AMP <=> ADP. ATP + AMP <=> 2 ADP (R00127, EC 2.7.4.3). Catalysed by adenylate kinase: CWD84_21140.
(4) ADP <=> ATP. ATP + NDP <=> ADP + Nucleoside triphosphate (R00331, EC 2.7.4.6). Catalysed by nucleoside-diphosphate kinase: CWD84_10515.

Reaction sequence 37
(1) L-Arginine <=> Agmatine. L-Arginine <=> Agmatine + CO2 (R00566, EC 4.1.1.19). Catalysed by arginine decarboxylase: CWD84_13995.
(2) Agmatine <=> Putrescine. Agmatine + H2O <=> Putrescine + Urea (R01157, EC 3.5.3.11). Catalysed by agmatinase: speB (CWD84_01265), speB (CWD84_01825).
(3) New starting compound: S-Adenosyl-L-methionine <=> S-Adenosylmethioninamine. Reaction R00178 (CWD84_06420), as in step 2 of reaction sequence 7.
(4) S-Adenosylmethioninamine + Putrescine <=> Spermidine. Reaction R01920 (CWD84_01820), as in step 3 of reaction sequence 7.

Reaction sequence 38
(1) D-Ribulose 5-phosphate + Formaldehyde <=> D-arabino-Hex-3-ulose 6-phosphate (R05338, EC 4.1.2.43). Catalysed by 3-hexulose-6-phosphate synthase: hxlA (CWD84_20190).
(2) D-arabino-Hex-3-ulose 6-phosphate <=> D-Fructose 6-phosphate (R05339, EC 5.3.1.27). Catalysed by 6-phospho-3-hexuloisomerase: hxlB (CWD84_20195).
(3) D-Fructose 6-phosphate <=> D-Fructose 1,6-bisphosphate. Reaction R00756 (pfkA), as in step 3 of reaction sequence 8.
(4) D-Fructose 1,6-bisphosphate <=> D-Glyceraldehyde 3-phosphate. Reaction R01068 (fba), as in step 4 of reaction sequence 8.

Reaction sequence 39
(1) Sulfate <=> Adenylyl sulfate. ATP + Sulfate <=> Diphosphate + Adenylyl sulfate (R00529, EC 2.7.7.4). Catalysed by sulfate adenylyltransferase: sat (CWD84_13520).
(2) Adenylyl sulfate <=> 3'-Phosphoadenylyl sulfate. ATP + Adenylyl sulfate <=> ADP + 3'-Phosphoadenylyl sulfate (R00509, EC 2.7.1.25). Catalysed by adenylylsulfate kinase: cysC (CWD84_13515).
(3) 3'-Phosphoadenylyl sulfate <=> Sulfite. Thioredoxin + 3'-Phosphoadenylyl sulfate <=> Thioredoxin disulfide + Sulfite + Adenosine 3',5'-bisphosphate (R02021, EC 1.8.4.8). Catalysed by phosphoadenosine phosphosulfate reductase: CWD84_13530.
(4) Sulfite <=> Hydrogen sulfide. Hydrogen sulfide + 3 NADP+ + 3 H2O <=> Sulfite + 3 NADPH + 3 H+ (R00858, EC 1.8.1.2). Catalysed by sulfite reductase (NADPH) flavoprotein alpha-component: CWD84_03785; sulfite reductase (NADPH) hemoprotein beta-component: CWD84_03790.

Reaction sequence 40
(1) Choline <=> Betaine aldehyde. Choline + NAD+ <=> Betaine aldehyde + NADH + H+ (R08557, EC 1.1.1.1). Catalysed by choline dehydrogenase: CWD84_05315. Alternatively: Choline + NADP+ <=> Betaine aldehyde + NADPH + H+ (R08558, EC 1.1.1.1). Catalysed by choline dehydrogenase: CWD84_05315.
(2) Betaine aldehyde <=> Betaine. Betaine aldehyde + NAD+ + H2O <=> Betaine + NADH + 2 H+ (R02565, EC 1.2.1.8). Catalysed by betaine-aldehyde dehydrogenase: CWD84_01275, betB (CWD84_05310). Alternatively: Betaine aldehyde + NADP+ + H2O <=> Betaine + NADPH + 2 H+ (R02566, EC 1.2.1.8). Catalysed by betaine-aldehyde dehydrogenase: CWD84_01275, betB.

Reaction sequence 41
(1) Glycine + Lipoylprotein <=> [Protein]-S8-aminomethyldihydrolipoyllysine + CO2 (R03425, EC 1.4.4.2). Catalysed by glycine cleavage system P protein (glycine dehydrogenase) subunit 1: CWD84_09505; glycine cleavage system P protein (glycine dehydrogenase) subunit 2: CWD84_09510.
(2) [Protein]-S8-aminomethyldihydrolipoyllysine + Tetrahydrofolate <=> Dihydrolipoylprotein + 5,10-Methylenetetrahydrofolate + Ammonia (R04125, EC 2.1.2.10). Catalysed by glycine cleavage system T protein (aminomethyltransferase): gcvT (CWD84_09500).
(3) Dihydrolipoylprotein <=> Lipoylprotein. Dihydrolipoylprotein + NAD+ <=> Lipoylprotein + NADH + H+ (R03815, EC 1.8.1.4). Catalysed by dihydrolipoyl dehydrogenase: lpdA.
(4) From the substrate of step 2: Glycine + Tetrahydrofolate <=> Ammonia + 5,10-Methylenetetrahydrofolate. Glycine + Tetrahydrofolate + NAD+ <=> 5,10-Methylenetetrahydrofolate + Ammonia + CO2 + NADH + H+ (R01221, EC 1.4.1.27). Catalysed by glycine cleavage system P protein (glycine dehydrogenase) subunit 1: CWD84_09505; glycine cleavage system P protein (glycine dehydrogenase) subunit 2: CWD84_09510; dihydrolipoyl dehydrogenase: lpdA; glycine cleavage system T protein (aminomethyltransferase): gcvT; glycine cleavage system H protein: gcvH (CWD84_04160).

Reaction sequence 42
(1) D-Galactose <=> alpha-D-Galactose (R10619, EC 5.1.3.3). Catalysed by aldose 1-epimerase: CWD84_11750.
(2) alpha-D-Galactose <=> alpha-D-Galactose 1-phosphate. ATP + alpha-D-Galactose <=> ADP + alpha-D-Galactose 1-phosphate (R01092, EC 2.7.1.6). Catalysed by galactokinase: CWD84_01435, CWD84_15270.
(3) alpha-D-Galactose 1-phosphate + UDP-glucose <=> UDP-alpha-D-galactose + D-Glucose 1-phosphate. UDP-glucose + alpha-D-Galactose 1-phosphate <=> D-Glucose 1-phosphate + UDP-alpha-D-galactose (R00955, EC 2.7.7.12). Catalysed by UDPglucose--hexose-1-phosphate uridylyltransferase: galT (CWD84_01440), galT (CWD84_15280).
(4) UDP-alpha-D-galactose <=> UDP-glucose. UDP-glucose <=> UDP-alpha-D-galactose (R00291, EC 5.1.3.2). Catalysed by UDP-glucose 4-epimerase: galE (CWD84_01120), galE (CWD84_15275).

Reaction sequence 43
(1) 3-Methyl-2-oxobutanoic acid + Acetyl-CoA <=> alpha-Isopropylmalate. alpha-Isopropylmalate + CoA <=> Acetyl-CoA + 3-Methyl-2-oxobutanoic acid + H2O (R01213, EC 2.3.3.13). Catalysed by 2-isopropylmalate synthase: CWD84_06805.
(2) alpha-Isopropylmalate => (2R,3S)-3-Isopropylmalate. alpha-Isopropylmalate <=> 2-Isopropylmaleate + H2O (R03968, EC 4.2.1.33). Catalysed by 3-isopropylmalate/(R)-2-methylmalate dehydratase large subunit: leuC (CWD84_06815); 3-isopropylmalate/(R)-2-methylmalate dehydratase small subunit: leuD (CWD84_06820). Then: (2R,3S)-3-Isopropylmalate <=> 2-Isopropylmaleate + H2O (R04001, EC 4.2.1.33). Catalysed by 3-isopropylmalate/(R)-2-methylmalate dehydratase large subunit: leuC; 3-isopropylmalate/(R)-2-methylmalate dehydratase small subunit: leuD.
(3) (2R,3S)-3-Isopropylmalate <=> 4-Methyl-2-oxopentanoate. (2R,3S)-3-Isopropylmalate + NAD+ <=> (2S)-2-Isopropyl-3-oxosuccinate + NADH + H+ (R04426, EC 1.1.1.85). Catalysed by 3-isopropylmalate dehydrogenase: leuB (CWD84_06810). Then: 4-Methyl-2-oxopentanoate + CO2 <=> (2S)-2-Isopropyl-3-oxosuccinate (R01652). Non-enzymatic.

Reaction sequence 44 (genes listed for only part of it)
(1) Acetyl-CoA <=> Malonyl-CoA. ATP + Acetyl-CoA + HCO3- <=> ADP + Orthophosphate + Malonyl-CoA (R00742, EC 6.4.1.2). Catalysed by acetyl-CoA carboxylase, biotin carboxylase subunit: accC (CWD84_09610), CWD84_11810; acetyl-CoA carboxylase carboxyl transferase subunit alpha: CWD84_06325; acetyl-CoA carboxylase carboxyl transferase subunit beta: CWD84_06320; acetyl-CoA carboxylase biotin carboxyl carrier protein: accB (CWD84_09605), CWD84_11815.
(2) Malonyl-CoA <=> Malonyl-[acyl-carrier protein]. Malonyl-CoA + Acyl-carrier protein <=> CoA + Malonyl-[acyl-carrier protein] (R01626, EC 2.3.1.39). Catalysed by [acyl-carrier-protein] S-malonyltransferase: fabD (CWD84_11900), fabD (CWD84_13360).
(3) From the substrate of step 1: Acetyl-CoA <=> Acetyl-[acyl-carrier protein]. Reaction R01624. No gene is listed for this step.
(4) Acetyl-[acyl-carrier protein] + Malonyl-[acyl-carrier protein] <=> Acetoacetyl-[acp]. Reaction R04355 (fabF), as in step 1 of reaction sequence 1.
Alternative to steps 3-4: Acetyl-CoA + Malonyl-[acyl-carrier protein] <=> Acetoacetyl-[acp]. Acetyl-CoA + Malonyl-[acyl-carrier protein] <=> Acetoacetyl-[acp] + CoA + CO2 (R10707, EC 2.3.1.180). Catalysed by 3-oxoacyl-[acyl-carrier-protein] synthase III: CWD84_16075, CWD84_16540.

The pathway described above: Metabolic pathways - Bacillus siamensis
KEGG pathway bsia01100
